Amino sugar and nucleotide sugar metabolism in Aeromonas hydrophila subsp. hydrophila ATCC 7966
Subsystem of KBase model GCF_000014805.1, a genome-scale metabolic model of Aeromonas hydrophila subsp. hydrophila ATCC 7966. It holds 11 reactions and 11 genes.
The model file names no subsystems; reactions are grouped by the subsystem or pathway that their identifiers have in BiGG, VMH, KEGG or MetaCyc, so a group may be only a fragment of its pathway.

reaction | equation | compartment | EC | gene rule | PMID
rxn01484_c0: N-Acetyl-D-glucosamine-6-phosphate amidohydrolase | H2O + N-Acetyl-D-glucosamine 6-phosphate <=> Acetate + D-Glucosamine phosphate | cytosol | 3.5.1.25 | nagA | -
rxn00552_c0: D-glucosamine-6-phosphate aminohydrolase (ketol isomerizing) | H2O + D-Glucosamine phosphate => NH3 + D-fructose-6-phosphate | cytosol | 3.5.99.6 | nagB | -
rxn01485_c0: D-Glucosamine 1-phosphate 1,6-phosphomutase | D-Glucosamine1-phosphate <=> D-Glucosamine phosphate | cytosol | 5.4.2.10 | glmM | -
rxn01316_c0: phosphoenolpyruvate:N-acetyl-D-mannosamine C-(1-carboxyvinyl)transferase (phosphate-hydrolysing, 2-carboxy-2-oxoethyl-forming) | H2O + Phosphoenolpyruvate + N-Acetyl-D-mannosamine => Phosphate + Neu5Ac | cytosol | 2.5.1.56, 4.1.3.19 | pseI | -
rxn00827_c0: CTP:N-acetylneuraminate cytidylyltransferase | CTP + Neu5Ac => PPi + H+ + CMP-N-acetylneuraminate | cytosol | 2.7.7.43 | pseF | -
rxn02285_c0: UDP-N-acetylmuramate:NADP+ oxidoreductase | NADP + UDP-MurNAc <=> NADPH + H+ + UDP-N-acetylglucosamine enolpyruvate | cytosol | 1.1.1.158, 1.3.1.98 | murB | -
rxn00461_c0: Phosphoenolpyruvate:UDP-N-acetyl-D-glucosamine 1-carboxyvinyl-transferase | UDP-N-acetylglucosamine + Phosphoenolpyruvate <=> Phosphate + UDP-N-acetylglucosamine enolpyruvate | cytosol | 2.5.1.7 | murA | -
rxn00016_c0: chitobiose N-acetylglucosaminohydrolase | H2O + Chitobiose => 2 N-Acetyl-D-glucosamine | cytosol | 3.2.1.52 | AHA_RS07690 | -
rxn03638_c0: Acetyl-CoA:D-glucosamine-1-phosphate N-acetyltransferase | Acetyl-CoA + D-Glucosamine1-phosphate => CoA + H+ + N-Acetyl-D-glucosamine1-phosphate | cytosol | 2.3.1.157 | glmU | -
rxn00293_c0: UTP:N-acetyl-alpha-D-glucosamine-1-phosphate uridylyltransferase | UTP + N-Acetyl-D-glucosamine1-phosphate <=> PPi + UDP-N-acetylglucosamine | cytosol | 2.7.7.23 | glmU | -
rxn00295_c0: UDP-N-acetyl-D-glucosamine 4-epimerase | UDP-N-acetylglucosamine <=> UDP-N-acetyl-D-galactosamine | cytosol | 5.1.3.2, 5.1.3.7 | galE and galE and AHA_RS14625 | -